Lactobacillus plantarum UCMA 3037 (Tjmoutinho/Lactobacillus): Lysine degradation
Organism: Lactiplantibacillus plantarum UCMA 3037
3 reactions and 2 genes.
The model file names no subsystems; reactions are grouped by the subsystem or pathway that their identifiers have in BiGG, VMH, KEGG or MetaCyc, so a group may be only a fragment of its pathway.

1. L-3-Aminobutyryl-CoA ammonia-lyase (rxn02170_c), EC 4.3.1.14
   L-3-Aminobutyryl-CoA <-> NH3 + H+ + Crotonyl-CoA  (cytosol)
   Genes: 1284223_._3_._peg_._1728

2. 6-Amino-2-oxohexanoate cyclation (rxn02916_c)
   2-Oxo-6-aminocaproate -> H2O + H+ + delta1-Piperideine-2-carboxylate  (cytosol)

3. N2-(D-1-carboxylethyl)-L-lysine:NADP+ oxidoreductase (L-lysine-forming) (rxn00314_c), EC 1.5.1.16
   H2O + NADP + Lysopine <-> NADPH + Pyruvate + L-Lysine + H+  (cytosol)
   Genes: 1284223_._3_._peg_._278

Genes: 1284223_._3_._peg_._1728, 1284223_._3_._peg_._278